Phenylalanine, tyrosine and tryptophan biosynthesis in Staphylococcus massiliensis CCUG 55927
Subsystem of 1189613.3 (emmamglass/ProbioticsAndWomensHealth), a genome-scale metabolic model of Staphylococcus massiliensis CCUG 55927. It holds 19 reactions and 23 genes.
The model file names no subsystems; reactions are grouped by the subsystem or pathway that their identifiers have in BiGG, VMH, KEGG or MetaCyc, so a group may be only a fragment of its pathway.
Gene identifiers with a prefix, such as sca:SCA_1218, appear to be sequence matches in KEGG and can belong to other species.

1. Shikimate 5-Dehydrogenase, EC 1.1.1.25, 1.1.1.282
   Shikimate + NADP ⇌ 3-Dehydroshikimate + NADPH + H+  (cytosol)
   Genes: sca:SCA_1218 or puv:PUV_21100

2. 3-DEHYDROQUINATE-DEHYDRATASE-RXN, EC 4.2.1.10
   5-Dehydroquinate ⇌ H2O + 3-Dehydroshikimate  (cytosol)
   Genes: puv:PUV_21100 or scv:A4G25_05420

3. L-arogenate:2-oxoglutarate aminotransferase, EC 2.6.1.57, 2.6.1.78
   Pretyrosine + Oxaloacetate ⇌ L-Aspartate + Prephenate  (cytosol)
   Genes: mdv:C5Q96_00430

4. Prephenate Dehydrogenase, EC 1.3.1.12
   Prephenate + NAD → CO2 + p-hydroxyphenylpyruvate + NADH  (cytosol)
   Genes: swa:A284_06810

5. Prephenate Dehydratase, EC 4.2.1.51, 4.2.1.91
   H+ + Prephenate → H2O + CO2 + Phenylpyruvate  (cytosol)
   Genes: anx:ACH33_05130 or skl:C7J89_05915

6. ATP:shikimate 3-phosphotransferase, EC 2.7.1.71
   ATP + Shikimate ⇌ ADP + H+ + 3-phosphoshikimate  (cytosol)
   Genes: ssp:SSP1217

7. 3-Phosphoshikimate 1-Carboxyvinyltransferase, EC 2.5.1.19
   3-phosphoshikimate + Phosphoenolpyruvate → 5-O--1-Carboxyvinyl-3-phosphoshikimate + Phosphate  (cytosol)
   Genes: skl:C7J89_08500 or elt:FGE20_03965

8. Chorismate Synthase, EC 4.2.3.5
   5-O--1-Carboxyvinyl-3-phosphoshikimate → Phosphate + Chorismate  (cytosol)
   Genes: swa:A284_06340

9. ANS, EC 4.1.3.27
   L-Glutamine + Chorismate → Pyruvate + L-Glutamate + Anthranilate + H+  (cytosol)
   Genes: scv:A4G25_02415 or sam:MW1255 or bba:Bd0234

10. ANPRT, EC 2.4.2.18
   Anthranilate + PRPP → PPi + H+ + N-5-phosphoribosyl-anthranilate  (cytosol)
   Genes: daa:AKL17_1428 or sxl:SXYLSMQ121_1415

11. Pra Isomerase, EC 5.3.1.24
   N-5-phosphoribosyl-anthranilate ⇌ 1-(2-carboxyphenylamino)-1-deoxyribulose 5-phosphate  (cytosol)
   Genes: sfq:C7J90_04795 or sud:ST398NM01_1372

12. 1-(2-Carboxyphenylamino)-1-deoxy-D-ribulose-5-phosphate, EC 4.1.1.48
   H+ + 1-(2-carboxyphenylamino)-1-deoxyribulose 5-phosphate → Indoleglycerol phosphate + H2O + CO2  (cytosol)
   Genes: sac:SACOL1406

13. (1S,2R)-1-C-(Indol-3-Yl)Glycerol 3-Phosphate D-Glyceraldehyde-3-Phosphate-Lyase, EC 4.1.2.8, 4.2.1.20
   Indoleglycerol phosphate ⇌ indol + Glyceraldehyde3-phosphate  (cytosol)
   Genes: spet:CEP67_01490

14. L-Serine hydro-lyase (adding indoleglycerol-phosphate), EC 4.2.1.122, 4.2.1.20
   L-Serine + indol → L-Tryptophan + H2O  (cytosol)
   Genes: spet:CEP67_01490

15. Chorismate Pyruvate-Lyase (Amino-Accepting; Anthranilate-Forming), EC 4.1.3.27
   NH3 + Chorismate → H2O + Pyruvate + H+ + Anthranilate  (cytosol)
   Genes: scv:A4G25_02415 or sam:MW1255 or bba:Bd0234

16. Chorismate Mutase, EC 5.4.99.5
   Chorismate → Prephenate  (cytosol)
   Genes: scoh:BZ166_09710 or seqo:SE1039_14700

17. L-Arogenate hydro-lyase (decarboxylating), EC 4.2.1.51, 4.2.1.91
   H+ + Pretyrosine → H2O + CO2 + L-Phenylalanine  (cytosol)
   Genes: anx:ACH33_05130 or skl:C7J89_05915

18. Dahpsyn-Rxn.N, EC 2.5.1.54, 4.1.2.15
   H2O + Phosphoenolpyruvate + D-Erythrose4-phosphate → Phosphate + DAHP  (cytosol)
   Genes: scoh:BZ166_09710

19. 3-Dehydroquinate-Synthase-Rxn.D, EC 4.2.3.4
   DAHP → Phosphate + 5-Dehydroquinate  (cytosol)
   Genes: sarl:SAP2_13750

Genes: swa:A284_06810, scv:A4G25_02415, sam:MW1255, bba:Bd0234, sca:SCA_1218, puv:PUV_21100, skl:C7J89_08500, elt:FGE20_03965, swa:A284_06340, mdv:C5Q96_00430, sfq:C7J90_04795, sud:ST398NM01_1372, sac:SACOL1406, daa:AKL17_1428, sxl:SXYLSMQ121_1415, spet:CEP67_01490, ssp:SSP1217, scv:A4G25_05420, anx:ACH33_05130, skl:C7J89_05915, sarl:SAP2_13750, scoh:BZ166_09710, seqo:SE1039_14700